Cardiolipin Biosynthesis CL(18:2(9Z,12Z)/14:0/16:0/22:6(4Z,7Z,10Z,13Z,16Z,19Z)) (SMP0656447)

Organism: Rattus norvegicus
Category: Metabolite Pathway / Metabolic
Propagated by homology from SMP0216653

Summary:
Cardiolipin (CL) is an important component of the inner mitochondrial membrane where it constitutes about 20% of the total lipid composition. It is essential for the optimal function of numerous enzymes that are involved in mitochondrial energy metabolism (Wikipedia). Cardiolipin biosynthesis occurs mainly in the mitochondria, but there also exists an alternative synthesis route for CDP-diacylglycerol that takes place in the endoplasmic reticulum. This second route may supplement this pathway. All membrane-localized enzymes are coloured dark green in the image. First, dihydroxyacetone phosphate (or glycerone phosphate) from glycolysis is used by the cytosolic enzyme glycerol-3-phosphate dehydrogenase [NAD(+)] to synthesize sn-glycerol 3-phosphate. Second, the mitochondrial outer membrane enzyme glycerol-3-phosphate acyltransferase esterifies an acyl-group to the sn-1 position of sn-glycerol 3-phosphate to form 1-acyl-sn-glycerol 3-phosphate (lysophosphatidic acid or LPA). Third, the enzyme 1-acyl-sn-glycerol-3-phosphate acyltransferase converts LPA into phosphatidic acid (PA or 1,2-diacyl-sn-glycerol 3-phosphate) by esterifying an acyl-group to the sn-2 position of the glycerol backbone. PA is then transferred to the inner mitochondrial membrane to continue cardiolipin synthesis. Fourth, magnesium-dependent phosphatidate cytidylyltransferase catalyzes the conversion of PA into CDP-diacylglycerol. Fifth, CDP-diacylglycerol--glycerol-3-phosphate 3-phosphatidyltransferase synthesizes phosphatidylglycerophosphate (PGP). Sixth, phosphatidylglycerophosphatase and protein-tyrosine phosphatase dephosphorylates PGP to form phosphatidylglycerol (PG). Last, cardiolipin synthase catalyzes the synthesis of cardiolipin by transferring a phosphatidyl group from a second CDP-diacylglycerol to PG. It requires a divalent metal cation cofactor.

References:
PMID 15057822, PMID 22673903, PMID 15489334, PMID 15632090